# Cardiolipin Biosynthesis CL(18:0/22:6(4Z,7Z,10Z,13Z,16Z,19Z)/22:5(4Z,7Z,10Z,13Z,16Z)/20:4(5Z,8Z,11Z,14Z)) (SMP0651654)

Organism: Rattus norvegicus
Category: Metabolite Pathway / Metabolic

## Description
Cardiolipin (CL) is an important component of the inner mitochondrial membrane where it constitutes about 20% of the total lipid composition. It is essential for the optimal function of numerous enzymes that are involved in mitochondrial energy metabolism (Wikipedia). Cardiolipin biosynthesis occurs mainly in the mitochondria, but there also exists an alternative synthesis route for CDP-diacylglycerol that takes place in the endoplasmic reticulum. This second route may supplement this pathway. All membrane-localized enzymes are coloured dark green in the image. First, dihydroxyacetone phosphate (or glycerone phosphate) from glycolysis is used by the cytosolic enzyme glycerol-3-phosphate dehydrogenase [NAD(+)] to synthesize sn-glycerol 3-phosphate. Second, the mitochondrial outer membrane enzyme glycerol-3-phosphate acyltransferase esterifies an acyl-group to the sn-1 position of sn-glycerol 3-phosphate to form 1-acyl-sn-glycerol 3-phosphate (lysophosphatidic acid or LPA). Third, the enzyme 1-acyl-sn-glycerol-3-phosphate acyltransferase converts LPA into phosphatidic acid (PA or 1,2-diacyl-sn-glycerol 3-phosphate) by esterifying an acyl-group to the sn-2 position of the glycerol backbone. PA is then transferred to the inner mitochondrial membrane to continue cardiolipin synthesis. Fourth, magnesium-dependent phosphatidate cytidylyltransferase catalyzes the conversion of PA into CDP-diacylglycerol. Fifth, CDP-diacylglycerol--glycerol-3-phosphate 3-phosphatidyltransferase synthesizes phosphatidylglycerophosphate (PGP). Sixth, phosphatidylglycerophosphatase and protein-tyrosine phosphatase dephosphorylates PGP to form phosphatidylglycerol (PG). Last, cardiolipin synthase catalyzes the synthesis of cardiolipin by transferring a phosphatidyl group from a second CDP-diacylglycerol to PG. It requires a divalent metal cation cofactor.

## References
PMID 15057822, PMID 22673903, PMID 15489334, PMID 15632090